A KEGG organism pathway
Organism: Synechococcus sp. KORDI-100 (Prokaryotes > Bacteria > Cyanobacteriota > Synechococcus)
The steps and any description are KEGG's general ones. This genome's genes are matched to them by orthology.
Only part of this genome's gene assignments is listed here.

Genes
- KR100_14400: 16S ribosomal RNA [K01977]
- KR100_15255: 50S ribosomal protein L10 [K02864]
- KR100_03350: 50S ribosomal protein L16 [K02878]
- KR100_01105: 50S ribosomal protein L20 [K02887]
- KR100_03380: 50S ribosomal protein L4 [K02926]
- KR100_03325: 50S ribosomal protein L5 [K02931]
- KR100_15250: 50S ribosomal protein L7 [K02935]
- KR100_05355: 30S ribosomal protein S1 [K02945]
- rpsN (KR100_04440): small subunit ribosomal protein S14 [K02954]
- KR100_08640: 30S ribosomal protein S18 [K02963]
- KR100_03365: 30S ribosomal protein S19 [K02965]
- KR100_10710: 30S ribosomal protein S21 [K02970]

Name of this pathway: Ribosome - Synechococcus sp. KORDI-100
KEGG pathway synk03010
Class: Genetic Information Processing > Translation
